Path2Models BMID000000140821: Starch and sucrose metabolism
Organism: Alkaliphilus oremlandii (strain OhILAs)
2 reactions and 3 genes.
The model assigns no subsystems; reactions are grouped by the KEGG pathway of their KEGG reaction, so a group may be only a fragment of its pathway. Arrows are two-way because the pipeline did not curate directions.

1. ATP:D-fructose 6-phosphotransferase, EC 2.7.1.1, 2.7.1.4
   H(+) + ADP + beta-D-fructofuranose 6-phosphate(2-) ⇌ beta-D-fructofuranose + ATP  (intracellular)

2. 1,4-(1,3;1,4)-beta-D-Glucan 4-glucanohydrolase, EC 3.2.1.4, 3.2.1.91
   H2O + Cellulose ⇌ cellobiose + Cellulose  (intracellular)
   Genes: Clos_1557 or Clos_1558 or Clos_1559

Genes: Clos_1557, Clos_1558, Clos_1559